Model Exported from COBRA Toolbox (emilpaulitz/PCM): Lightreactions (part 14 of 16)
Organism: an organism or community that the file does not name
7 reactions and 110 genes.

(continued) ATSah_0_2G15380 and ATSah_0_2G30860 and ATSah_0_3G30240 and ATSah_0_3G46130 and ATSah_0_4G14820 and AtCg00070 and AtCg00080 and AtCg00220 and AtCg00270 and AtCg00300 and AtCg00550 and AtCg00560 and AtCg00570 and AtCg00580 and AtCg00690 and AtCg00700) or (ATSah_0_CG10040 and ATSah_0_CG10480 and ATSah_0_CG10880 and ATSah_0_CG11100 and ATSah_0_1G15510 and ATSah_0_1G42560 and ATSah_0_1G60130 and ATSah_0_1G70900 and ATSah_0_2G15380 and ATSah_0_2G30860 and ATSah_0_3G30240 and ATSah_0_3G46130 and ATSah_0_4G14820 and AtCg00070 and AtCg00080 and AtCg00220 and AtCg00270 and AtCg00300 and AtCg00550 and AtCg00560 and AtCg00570 and AtCg00580 and AtCg00690 and AtCg00700) or (ATSah_0_CG10040 and ATSah_0_CG10480 and ATSah_0_CG10980 and ATSah_0_CG10990 and ATSah_0_1G15510 and ATSah_0_1G42560 and ATSah_0_1G60130 and ATSah_0_1G70900 and ATSah_0_2G15380 and ATSah_0_2G30860 and ATSah_0_3G30240 and ATSah_0_3G46130 and ATSah_0_4G14820 and AtCg00070 and AtCg00080 and AtCg00220 and AtCg00270 and AtCg00300 and AtCg00550 and AtCg00560 and AtCg00570 and AtCg00580 and AtCg00690 and AtCg00700) or (ATSah_0_CG10150 and ATSah_0_CG10560 and ATSah_0_CG10880 and ATSah_0_CG10890 and ATSah_0_1G15510 and ATSah_0_1G42560 and ATSah_0_1G60130 and ATSah_0_1G70900 and ATSah_0_2G15380 and ATSah_0_2G30860 and ATSah_0_3G30240 and ATSah_0_3G46130 and ATSah_0_4G14820 and AtCg00070 and AtCg00080 and AtCg00220 and AtCg00270 and AtCg00300 and AtCg00550 and AtCg00560 and AtCg00570 and AtCg00580 and AtCg00690 and AtCg00700) or (ATSah_0_CG10040 and ATSah_0_CG10660 and ATSah_0_CG10880 and ATSah_0_CG10890 and ATSah_0_1G15510 and ATSah_0_1G42560 and ATSah_0_1G60130 and ATSah_0_1G70900 and ATSah_0_2G15380 and ATSah_0_2G30860 and ATSah_0_3G30240 and ATSah_0_3G46130 and ATSah_0_4G14820 and AtCg00070 and AtCg00080 and AtCg00220 and AtCg00270 and AtCg00300 and AtCg00550 and AtCg00560 and AtCg00570 and AtCg00580 and AtCg00690 and AtCg00700) or (ATSah_0_CG10040 and ATSah_0_CG10560 and ATSah_0_CG10890 and ATSah_0_CG10980 and ATSah_0_1G15510 and ATSah_0_1G42560 and ATSah_0_1G60130 and ATSah_0_1G70900 and ATSah_0_2G15380 and ATSah_0_2G30860 and ATSah_0_3G30240 and ATSah_0_3G46130 and ATSah_0_4G14820 and AtCg00070 and AtCg00080 and AtCg00220 and AtCg00270 and AtCg00300 and AtCg00550 and AtCg00560 and AtCg00570 and AtCg00580 and AtCg00690 and AtCg00700) or (ATSah_0_CG10040 and ATSah_0_CG10560 and ATSah_0_CG10880 and ATSah_0_CG10990 and ATSah_0_1G15510 and ATSah_0_1G42560 and ATSah_0_1G60130 and ATSah_0_1G70900 and ATSah_0_2G15380 and ATSah_0_2G30860 and ATSah_0_3G30240 and ATSah_0_3G46130 and ATSah_0_4G14820 and AtCg00070 and AtCg00080 and AtCg00220 and AtCg00270 and AtCg00300 and AtCg00550 and AtCg00560 and AtCg00570 and AtCg00580 and AtCg00690 and AtCg00700) or (ATSah_0_CG10150 and ATSah_0_CG10210 and ATSah_0_CG10990 and ATSah_0_CG11090 and ATSah_0_1G15510 and ATSah_0_1G42560 and ATSah_0_1G60130 and ATSah_0_1G70900 and ATSah_0_2G15380 and ATSah_0_2G30860 and ATSah_0_3G30240 and ATSah_0_3G46130 and ATSah_0_4G14820 and AtCg00070 and AtCg00080 and AtCg00220 and AtCg00270 and AtCg00300 and AtCg00550 and AtCg00560 and AtCg00570 and AtCg00580 and AtCg00690 and AtCg00700) or (ATSah_0_CG10150 and ATSah_0_CG10210 and ATSah_0_CG10980 and ATSah_0_CG11100 and ATSah_0_1G15510 and ATSah_0_1G42560 and ATSah_0_1G60130 and ATSah_0_1G70900 and ATSah_0_2G15380 and ATSah_0_2G30860 and ATSah_0_3G30240 and ATSah_0_3G46130 and ATSah_0_4G14820 and AtCg00070 and AtCg00080 and AtCg00220 and AtCg00270 and AtCg00300 and AtCg00550 and AtCg00560 and AtCg00570 and AtCg00580 and AtCg00690 and AtCg00700) or (ATSah_0_CG10040 and ATSah_0_CG10210 and ATSah_0_CG11090 and ATSah_0_CG11100 and ATSah_0_1G15510 and ATSah_0_1G42560 and ATSah_0_1G60130 and ATSah_0_1G70900 and ATSah_0_2G15380 and ATSah_0_2G30860 and ATSah_0_3G30240 and ATSah_0_3G46130 and ATSah_0_4G14820 and AtCg00070 and AtCg00080 and AtCg00220 and AtCg00270 and AtCg00300 and AtCg00550 and AtCg00560 and AtCg00570 and AtCg00580 and AtCg00690 and AtCg00700) or (ATSah_0_CG10040 and ATSah_0_CG10620 and ATSah_0_CG10880 and ATSah_0_CG10890 and ATSah_0_1G15510 and ATSah_0_1G42560 and ATSah_0_1G60130 and ATSah_0_1G70900 and ATSah_0_2G15380 and ATSah_0_2G30860 and ATSah_0_3G30240 and ATSah_0_3G46130 and ATSah_0_4G14820 and AtCg00070 and AtCg00080 and AtCg00220 and AtCg00270 and AtCg00300 and AtCg00550 and AtCg00560 and AtCg00570 and AtCg00580 and AtCg00690 and AtCg00700) or (ATSah_0_CG10210 and ATSah_0_CG10340 and ATSah_0_CG10890 and ATSah_0_CG10980 and ATSah_0_1G15510 and ATSah_0_1G42560 and ATSah_0_1G60130 and ATSah_0_1G70900 and ATSah_0_2G15380 and ATSah_0_2G30860 and ATSah_0_3G30240 and ATSah_0_3G46130 and ATSah_0_4G14820 and AtCg00070 and AtCg00080 and AtCg00220 and AtCg00270 and AtCg00300 and AtCg00550 and AtCg00560 and AtCg00570 and AtCg00580 and AtCg00690 and AtCg00700) or (ATSah_0_CG10210 and ATSah_0_CG10340 and ATSah_0_CG10880 and ATSah_0_CG10990 and ATSah_0_1G15510 and ATSah_0_1G42560 and ATSah_0_1G60130 and ATSah_0_1G70900 and ATSah_0_2G15380 and ATSah_0_2G30860 and ATSah_0_3G30240 and ATSah_0_3G46130 and ATSah_0_4G14820 and AtCg00070 and AtCg00080 and AtCg00220 and AtCg00270 and AtCg00300 and AtCg00550 and AtCg00560 and AtCg00570 and AtCg00580 and AtCg00690 and AtCg00700) or (ATSah_0_CG10150 and ATSah_0_CG10480 and ATSah_0_CG10880 and ATSah_0_CG10890 and ATSah_0_1G15510 and ATSah_0_1G42560 and ATSah_0_1G60130 and ATSah_0_1G70900 and ATSah_0_2G15380 and ATSah_0_2G30860 and ATSah_0_3G30240 and ATSah_0_3G46130 and ATSah_0_4G14820 and AtCg00070 and AtCg00080 and AtCg00220 and AtCg00270 and AtCg00300 and AtCg00550 and AtCg00560 and AtCg00570 and AtCg00580 and AtCg00690 and AtCg00700) or (ATSah_0_CG10040 and ATSah_0_CG10480 and ATSah_0_CG10890 and ATSah_0_CG10980 and ATSah_0_1G15510 and ATSah_0_1G42560 and ATSah_0_1G60130 and ATSah_0_1G70900 and ATSah_0_2G15380 and ATSah_0_2G30860 and ATSah_0_3G30240 and ATSah_0_3G46130 and ATSah_0_4G14820 and AtCg00070 and AtCg00080 and AtCg00220 and AtCg00270 and AtCg00300 and AtCg00550 and AtCg00560 and AtCg00570 and AtCg00580 and AtCg00690 and AtCg00700) or (ATSah_0_CG10040 and ATSah_0_CG10480 and ATSah_0_CG10880 and ATSah_0_CG10990 and ATSah_0_1G15510 and ATSah_0_1G42560 and ATSah_0_1G60130 and ATSah_0_1G70900 and ATSah_0_2G15380 and ATSah_0_2G30860 and ATSah_0_3G30240 and ATSah_0_3G46130 and ATSah_0_4G14820 and AtCg00070 and AtCg00080 and AtCg00220 and AtCg00270 and AtCg00300 and AtCg00550 and AtCg00560 and AtCg00570 and AtCg00580 and AtCg00690 and AtCg00700) or (ATSah_0_CG10040 and ATSah_0_CG10560 and ATSah_0_CG10880 and ATSah_0_CG10890 and ATSah_0_1G15510 and ATSah_0_1G42560 and ATSah_0_1G60130 and ATSah_0_1G70900 and ATSah_0_2G15380 and ATSah_0_2G30860 and ATSah_0_3G30240 and ATSah_0_3G46130 and ATSah_0_4G14820 and AtCg00070 and AtCg00080 and AtCg00220 and AtCg00270 and AtCg00300 and AtCg00550 and AtCg00560 and AtCg00570 and AtCg00580 and AtCg00690 and AtCg00700) or (ATSah_0_CG10150 and ATSah_0_CG10210 and ATSah_0_CG10890 and ATSah_0_CG11090 and ATSah_0_1G15510 and ATSah_0_1G42560 and ATSah_0_1G60130 and ATSah_0_1G70900 and ATSah_0_2G15380 and ATSah_0_2G30860 and ATSah_0_3G30240 and ATSah_0_3G46130 and ATSah_0_4G14820 and AtCg00070 and AtCg00080 and AtCg00220 and AtCg00270 and AtCg00300 and AtCg00550 and AtCg00560 and AtCg00570 and AtCg00580 and AtCg00690 and AtCg00700) or (ATSah_0_CG10150 and ATSah_0_CG10210 and ATSah_0_CG10880 and ATSah_0_CG11100 and ATSah_0_1G15510 and ATSah_0_1G42560 and ATSah_0_1G60130 and ATSah_0_1G70900 and ATSah_0_2G15380 and ATSah_0_2G30860 and ATSah_0_3G30240 and ATSah_0_3G46130 and ATSah_0_4G14820 and AtCg00070 and AtCg00080 and AtCg00220 and AtCg00270 and AtCg00300 and AtCg00550 and AtCg00560 and AtCg00570 and AtCg00580 and AtCg00690 and AtCg00700) or (ATSah_0_CG10150 and ATSah_0_CG10210 and ATSah_0_CG10980 and ATSah_0_CG10990 and ATSah_0_1G15510 and ATSah_0_1G42560 and ATSah_0_1G60130 and ATSah_0_1G70900 and ATSah_0_2G15380 and ATSah_0_2G30860 and ATSah_0_3G30240 and ATSah_0_3G46130 and ATSah_0_4G14820 and AtCg00070 and AtCg00080 and AtCg00220 and AtCg00270 and AtCg00300 and AtCg00550 and AtCg00560 and AtCg00570 and AtCg00580 and AtCg00690 and AtCg00700) or (ATSah_0_CG10040 and ATSah_0_CG10210 and ATSah_0_CG10990 and ATSah_0_CG11090 and ATSah_0_1G15510 and ATSah_0_1G42560 and ATSah_0_1G60130 and ATSah_0_1G70900 and ATSah_0_2G15380 and ATSah_0_2G30860 and ATSah_0_3G30240 and ATSah_0_3G46130 and ATSah_0_4G14820 and AtCg00070 and AtCg00080 and AtCg00220 and AtCg00270 and AtCg00300 and AtCg00550 and AtCg00560 and AtCg00570 and AtCg00580 and AtCg00690 and AtCg00700) or (ATSah_0_CG10040 and ATSah_0_CG10210 and ATSah_0_CG10980 and ATSah_0_CG11100 and ATSah_0_1G15510 and ATSah_0_1G42560 and ATSah_0_1G60130 and ATSah_0_1G70900 and ATSah_0_2G15380 and ATSah_0_2G30860 and ATSah_0_3G30240 and ATSah_0_3G46130 and ATSah_0_4G14820 and AtCg00070 and AtCg00080 and AtCg00220 and AtCg00270 and AtCg00300 and AtCg00550 and AtCg00560 and AtCg00570 and AtCg00580 and AtCg00690 and AtCg00700) or (ATSah_0_CG10210 and ATSah_0_CG10340 and ATSah_0_CG10880 and ATSah_0_CG10890 and ATSah_0_1G15510 and ATSah_0_1G42560 and ATSah_0_1G60130 and ATSah_0_1G70900 and ATSah_0_2G15380 and ATSah_0_2G30860 and ATSah_0_3G30240 and ATSah_0_3G46130 and ATSah_0_4G14820 and AtCg00070 and AtCg00080 and AtCg00220 and AtCg00270 and AtCg00300 and AtCg00550 and AtCg00560 and AtCg00570 and AtCg00580 and AtCg00690 and AtCg00700) or (ATSah_0_CG10040 and ATSah_0_CG10480 and ATSah_0_CG10880 and ATSah_0_CG10890 and ATSah_0_1G15510 and ATSah_0_1G42560 and ATSah_0_1G60130 and ATSah_0_1G70900 and ATSah_0_2G15380 and ATSah_0_2G30860 and ATSah_0_3G30240 and ATSah_0_3G46130 and ATSah_0_4G14820 and AtCg00070 and AtCg00080 and AtCg00220 and AtCg00270 and AtCg00300 and AtCg00550 and AtCg00560 and AtCg00570 and AtCg00580 and AtCg00690 and AtCg00700) or (ATSah_0_CG10150 and ATSah_0_CG10210 and ATSah_0_CG10890 and ATSah_0_CG10980 and ATSah_0_1G15510 and ATSah_0_1G42560 and ATSah_0_1G60130 and ATSah_0_1G70900 and ATSah_0_2G15380 and ATSah_0_2G30860 and ATSah_0_3G30240 and ATSah_0_3G46130 and ATSah_0_4G14820 and AtCg00070 and AtCg00080 and AtCg00220 and AtCg00270 and AtCg00300 and AtCg00550 and AtCg00560 and AtCg00570 and AtCg00580 and AtCg00690 and AtCg00700) or (ATSah_0_CG10150 and ATSah_0_CG10210 and ATSah_0_CG10880 and ATSah_0_CG10990 and ATSah_0_1G15510 and ATSah_0_1G42560 and ATSah_0_1G60130 and ATSah_0_1G70900 and ATSah_0_2G15380 and ATSah_0_2G30860 and ATSah_0_3G30240 and ATSah_0_3G46130 and ATSah_0_4G14820 and AtCg00070 and AtCg00080 and AtCg00220 and AtCg00270 and AtCg00300 and AtCg00550 and AtCg00560 and AtCg00570 and AtCg00580 and AtCg00690 and AtCg00700) or (ATSah_0_CG10040 and ATSah_0_CG10210 and ATSah_0_CG10890 and ATSah_0_CG11090 and ATSah_0_1G15510 and ATSah_0_1G42560 and ATSah_0_1G60130 and ATSah_0_1G70900 and ATSah_0_2G15380 and ATSah_0_2G30860 and ATSah_0_3G30240 and ATSah_0_3G46130 and ATSah_0_4G14820 and AtCg00070 and AtCg00080 and AtCg00220 and AtCg00270 and AtCg00300 and AtCg00550 and AtCg00560 and AtCg00570 and AtCg00580 and AtCg00690 and AtCg00700) or (ATSah_0_CG10040 and ATSah_0_CG10210 and ATSah_0_CG10880 and ATSah_0_CG11100 and ATSah_0_1G15510 and ATSah_0_1G42560 and ATSah_0_1G60130 and ATSah_0_1G70900 and ATSah_0_2G15380 and ATSah_0_2G30860 and ATSah_0_3G30240 and ATSah_0_3G46130 and ATSah_0_4G14820 and AtCg00070 and AtCg00080 and AtCg00220 and AtCg00270 and AtCg00300 and AtCg00550 and AtCg00560 and AtCg00570 and AtCg00580 and AtCg00690 and AtCg00700) or (ATSah_0_CG10040 and ATSah_0_CG10210 and ATSah_0_CG10980 and ATSah_0_CG10990 and ATSah_0_1G15510 and ATSah_0_1G42560 and ATSah_0_1G60130 and ATSah_0_1G70900 and ATSah_0_2G15380 and ATSah_0_2G30860 and ATSah_0_3G30240 and ATSah_0_3G46130 and ATSah_0_4G14820 and AtCg00070 and AtCg00080 and AtCg00220 and AtCg00270 and AtCg00300 and AtCg00550 and AtCg00560 and AtCg00570 and AtCg00580 and AtCg00690 and AtCg00700) or (ATSah_0_CG10150 and ATSah_0_CG10210 and ATSah_0_CG10880 and ATSah_0_CG10890 and ATSah_0_1G15510 and ATSah_0_1G42560 and ATSah_0_1G60130 and ATSah_0_1G70900 and ATSah_0_2G15380 and ATSah_0_2G30860 and ATSah_0_3G30240 and ATSah_0_3G46130 and ATSah_0_4G14820 and AtCg00070 and AtCg00080 and AtCg00220 and AtCg00270 and AtCg00300 and AtCg00550 and AtCg00560 and AtCg00570 and AtCg00580 and AtCg00690 and AtCg00700) or (ATSah_0_CG10040 and ATSah_0_CG10210 and ATSah_0_CG10890 and ATSah_0_CG10980 and ATSah_0_1G15510 and ATSah_0_1G42560 and ATSah_0_1G60130 and ATSah_0_1G70900 and ATSah_0_2G15380 and ATSah_0_2G30860 and ATSah_0_3G30240 and ATSah_0_3G46130 and ATSah_0_4G14820 and AtCg00070 and AtCg00080 and AtCg00220 and AtCg00270 and AtCg00300 and AtCg00550 and AtCg00560 and AtCg00570 and AtCg00580 and AtCg00690 and AtCg00700) or (ATSah_0_CG10040 and ATSah_0_CG10210 and ATSah_0_CG10880 and ATSah_0_CG10990 and ATSah_0_1G15510 and ATSah_0_1G42560 and ATSah_0_1G60130 and ATSah_0_1G70900 and ATSah_0_2G15380 and ATSah_0_2G30860 and ATSah_0_3G30240 and ATSah_0_3G46130 and ATSah_0_4G14820 and AtCg00070 and AtCg00080 and AtCg00220 and AtCg00270 and AtCg00300 and AtCg00550 and AtCg00560 and AtCg00570 and AtCg00580 and AtCg00690 and AtCg00700) or (ATSah_0_CG10040 and ATSah_0_CG10210 and ATSah_0_CG10880 and ATSah_0_CG10890 and ATSah_0_1G15510 and ATSah_0_1G42560 and ATSah_0_1G60130 and ATSah_0_1G70900 and ATSah_0_2G15380 and ATSah_0_2G30860 and ATSah_0_3G30240 and ATSah_0_3G46130 and ATSah_0_4G14820 and AtCg00070 and AtCg00080 and AtCg00220 and AtCg00270 and AtCg00300 and AtCg00550 and AtCg00560 and AtCg00570 and AtCg00580 and AtCg00690 and AtCg00700) or (ATSah_0_CG10660 and ATSah_0_CG11090 and ATSah_0_CG11100 and ATSah_0_CG11620 and ATSah_0_1G15510 and ATSah_0_1G42560 and ATSah_0_1G60130 and ATSah_0_1G70900 and ATSah_0_2G15380 and ATSah_0_2G30860 and ATSah_0_3G30240 and ATSah_0_4G29200 and ATSah_0_5G64760 and AtCg00070 and AtCg00080 and AtCg00220 and AtCg00270 and AtCg00300 and AtCg00550 and AtCg00560 and AtCg00570 and AtCg00580 and AtCg00690 and AtCg00700)

4. Plastoquinol:oxidized-plastocyanin oxidoreductase (R08409), EC 7.1.1.6
   2 H+, proton [chloroplast] + 2 Oxidized plastocyanin [chloroplast] + Plastoquinol-9 [chloroplast] -> 2 Reduced plastocyanin [chloroplast] + Plastoquinone-9 [chloroplast] + 4 H+, proton [thylakoidLumen]
   Genes: ATSah_0_4G14220